Fatty acid oxidation in Psychrobacter cryohalolentis
Subsystem of Psychrobacter_cryohalolentis_S28_bc23_testmultiplegenomes (TheMEMOLab/SalmonMicrobialGenomeAtlas_SMGA), a genome-scale metabolic model of Psychrobacter cryohalolentis. It holds 14 reactions and 11 genes.

1. acetyl-CoA C-acyltransferase (butanoyl-CoA) (r), EC 2.3.1.16, 2.3.1.9
   Acetyl-CoA + Butanoyl-CoA <-> 3-Oxohexanoyl-CoA + CoA  (cytosol)
   Genes: (Psychrobacter_cryohalolentis_S28_bc23__testmultiplegenomes.RAST.CDS.1676 or Psychrobacter_cryohalolentis_S28_bc23__testmultiplegenomes.RAST.CDS.1183 or Psychrobacter_cryohalolentis_S28_bc23__testmultiplegenomes.RAST.CDS.302 or Psychrobacter_cryohalolentis_S28_bc23__testmultiplegenomes.RAST.CDS.2404) or (Psychrobacter_cryohalolentis_S28_bc23__testmultiplegenomes.RAST.CDS.1384 or Psychrobacter_cryohalolentis_S28_bc23__testmultiplegenomes.RAST.CDS.302 or Psychrobacter_cryohalolentis_S28_bc23__testmultiplegenomes.RAST.CDS.1676 or Psychrobacter_cryohalolentis_S28_bc23__testmultiplegenomes.RAST.CDS.1039)

2. acetyl-CoA C-acyltransferase (hexanoyl-CoA) (r), EC 2.3.1.9
   Acetyl-CoA + Hexanoyl-CoA (n-C6:0CoA) <-> 3-Oxooctanoyl-CoA + CoA  (cytosol)
   Genes: Psychrobacter_cryohalolentis_S28_bc23__testmultiplegenomes.RAST.CDS.1676 or Psychrobacter_cryohalolentis_S28_bc23__testmultiplegenomes.RAST.CDS.2404 or Psychrobacter_cryohalolentis_S28_bc23__testmultiplegenomes.RAST.CDS.1183 or Psychrobacter_cryohalolentis_S28_bc23__testmultiplegenomes.RAST.CDS.302

3. acetyl-CoA C-acyltransferase (octanoyl-CoA) (r), EC 2.3.1.16, 2.3.1.9
   Acetyl-CoA + Octanoyl-CoA (n-C8:0CoA) <-> 3-Oxodecanoyl-CoA + CoA  (cytosol)
   Genes: (Psychrobacter_cryohalolentis_S28_bc23__testmultiplegenomes.RAST.CDS.1676 or Psychrobacter_cryohalolentis_S28_bc23__testmultiplegenomes.RAST.CDS.1183 or Psychrobacter_cryohalolentis_S28_bc23__testmultiplegenomes.RAST.CDS.302 or Psychrobacter_cryohalolentis_S28_bc23__testmultiplegenomes.RAST.CDS.2404) or (Psychrobacter_cryohalolentis_S28_bc23__testmultiplegenomes.RAST.CDS.302 or Psychrobacter_cryohalolentis_S28_bc23__testmultiplegenomes.RAST.CDS.1183 or Psychrobacter_cryohalolentis_S28_bc23__testmultiplegenomes.RAST.CDS.2404 or Psychrobacter_cryohalolentis_S28_bc23__testmultiplegenomes.RAST.CDS.1676)

4. acetyl-CoA C-acyltransferase (decanoyl-CoA) (r), EC 2.3.1.9
   Acetyl-CoA + Decanoyl-CoA (n-C10:0CoA) <-> 3-Oxododecanoyl-CoA + CoA  (cytosol)
   Genes: (Psychrobacter_cryohalolentis_S28_bc23__testmultiplegenomes.RAST.CDS.2404 or Psychrobacter_cryohalolentis_S28_bc23__testmultiplegenomes.RAST.CDS.1183 or Psychrobacter_cryohalolentis_S28_bc23__testmultiplegenomes.RAST.CDS.302 or Psychrobacter_cryohalolentis_S28_bc23__testmultiplegenomes.RAST.CDS.1676) or (Psychrobacter_cryohalolentis_S28_bc23__testmultiplegenomes.RAST.CDS.1183 or Psychrobacter_cryohalolentis_S28_bc23__testmultiplegenomes.RAST.CDS.302 or Psychrobacter_cryohalolentis_S28_bc23__testmultiplegenomes.RAST.CDS.2404 or Psychrobacter_cryohalolentis_S28_bc23__testmultiplegenomes.RAST.CDS.1676)

5. acetyl-CoA C-acyltransferase (dodecanoyl-CoA) (r), EC 2.3.1.16, 2.3.1.9
   Acetyl-CoA + Dodecanoyl-CoA (n-C12:0CoA) <-> 3-Oxotetradecanoyl-CoA + CoA  (cytosol)
   Genes: (Psychrobacter_cryohalolentis_S28_bc23__testmultiplegenomes.RAST.CDS.302 or Psychrobacter_cryohalolentis_S28_bc23__testmultiplegenomes.RAST.CDS.1183 or Psychrobacter_cryohalolentis_S28_bc23__testmultiplegenomes.RAST.CDS.2404 or Psychrobacter_cryohalolentis_S28_bc23__testmultiplegenomes.RAST.CDS.1676) or (Psychrobacter_cryohalolentis_S28_bc23__testmultiplegenomes.RAST.CDS.1676 or Psychrobacter_cryohalolentis_S28_bc23__testmultiplegenomes.RAST.CDS.2404 or Psychrobacter_cryohalolentis_S28_bc23__testmultiplegenomes.RAST.CDS.302 or Psychrobacter_cryohalolentis_S28_bc23__testmultiplegenomes.RAST.CDS.1183)

6. acetyl-CoA C-acyltransferase (tetradecanoyl-CoA) (r), EC 2.3.1.155, 2.3.1.16, 2.3.1.9
   Acetyl-CoA + Tetradecanoyl-CoA (n-C14:0CoA) <-> 3-oxopalmitoyl-CoA(4-) + CoA  (cytosol)
   Genes: Psychrobacter_cryohalolentis_S28_bc23__testmultiplegenomes.RAST.CDS.1183 or Psychrobacter_cryohalolentis_S28_bc23__testmultiplegenomes.RAST.CDS.302 or Psychrobacter_cryohalolentis_S28_bc23__testmultiplegenomes.RAST.CDS.2404 or Psychrobacter_cryohalolentis_S28_bc23__testmultiplegenomes.RAST.CDS.1676

7. Acetyl Coenzyme A Carboxylase, EC 6.4.1.2
   Acetyl-CoA + ATP + Bicarbonate -> ADP + H+ + Malonyl-CoA + phosphate  (cytosol)
   Genes: Psychrobacter_cryohalolentis_S28_bc23__testmultiplegenomes.RAST.CDS.181 or Psychrobacter_cryohalolentis_S28_bc23__testmultiplegenomes.RAST.CDS.514

8. Malonyl Coenzyme A-Acp Transacylase, EC 2.3.1.-, 2.3.1.0, 2.3.1.39
   acyl carrier protein + Malonyl-CoA <-> CoA + Malonyl-[acyl-carrier protein]  (cytosol)
   Genes: Psychrobacter_cryohalolentis_S28_bc23__testmultiplegenomes.RAST.CDS.581 or Psychrobacter_cryohalolentis_S28_bc23__testmultiplegenomes.RAST.CDS.579

9. Acetyl Coenzyme A Acp Transacylase, EC 2.3.1.-, 2.3.1.179, 2.3.1.180
   acyl carrier protein + Acetyl-CoA <-> Acetyl-ACP + CoA  (cytosol)
   Genes: Psychrobacter_cryohalolentis_S28_bc23__testmultiplegenomes.RAST.CDS.581

10. fatty-acid-CoA thioesterase (dodecanoate), EC 3.1.2.2
   Dodecanoyl-CoA (n-C12:0CoA) + H2O -> CoA + laurate + H+  (cytosol)
   Genes: Psychrobacter_cryohalolentis_S28_bc23__testmultiplegenomes.RAST.CDS.2468

11. fatty-acid-CoA thioesterase (tetradecenoate)
   H2O + Tetradecenoyl-CoA (n-C14:1CoA) -> CoA + H+ + tetradecenoate (n-C14:1)  (cytosol)
   Genes: Psychrobacter_cryohalolentis_S28_bc23__testmultiplegenomes.RAST.CDS.2468

12. fatty-acid-CoA thioesterase (hexadecanoate), EC 3.1.2.2, 3.1.2.22
   H2O + Palmitoyl-CoA (n-C16:0CoA) -> CoA + H+ + Hexadecanoate (n-C16:0)  (cytosol)
   Genes: Psychrobacter_cryohalolentis_S28_bc23__testmultiplegenomes.RAST.CDS.2468

13. fatty-acid-CoA thioesterase (octadecanoate), EC 3.1.2.2
   H2O + Stearoyl-CoA (n-C18:0CoA) -> CoA + H+ + octadecanoate (n-C18:0)  (cytosol)
   Genes: Psychrobacter_cryohalolentis_S28_bc23__testmultiplegenomes.RAST.CDS.2468

14. fatty-acid-CoA thioesterase (tetradecanoate)
   H2O + Tetradecanoyl-CoA (n-C14:0CoA) -> CoA + H+ + tetradecanoate (n-C14:0)  (cytosol)
   Genes: Psychrobacter_cryohalolentis_S28_bc23__testmultiplegenomes.RAST.CDS.2468